Pathway: Metabolic pathways - Streptomyces armeniacus (part 5 of 8)
KEGG pathway sarm01100
Organism: Streptomyces armeniacus (Prokaryotes > Bacteria > Actinomycetota > Streptomyces)
The steps and any description are KEGG's general ones. This genome's genes are matched to them by orthology.

## Further reactions
3-Oxododecanoyl-[acp] <=> (3R)-3-Hydroxydodecanoyl-[acyl-carrier protein]. (3R)-3-Hydroxydodecanoyl-[acyl-carrier protein] + NADP+ <=> 3-Oxododecanoyl-[acp] + NADPH + H+ (R04964, EC 1.1.1.100). Catalysed by 3-oxoacyl-[acyl-carrier protein] reductase: DVA86_03530, DVA86_07625, DVA86_07795, DVA86_10790, fabG, DVA86_16840, DVA86_17710, DVA86_19190, DVA86_26665.
Dodecanoyl-[acyl-carrier protein] + Malonyl-[acyl-carrier protein] <=> 3-Oxotetradecanoyl-[acp]. Dodecanoyl-[acyl-carrier protein] + Malonyl-[acyl-carrier protein] <=> 3-Oxotetradecanoyl-[acp] + CO2 + Acyl-carrier protein (R04726, EC 2.3.1.179). Catalysed by 3-oxoacyl-[acyl-carrier-protein] synthase II: DVA86_13720, DVA86_18055, DVA86_21655, DVA86_21660.
3-Oxotetradecanoyl-[acp] <=> (3R)-3-Hydroxytetradecanoyl-[acyl-carrier protein]. (3R)-3-Hydroxytetradecanoyl-[acyl-carrier protein] + NADP+ <=> 3-Oxotetradecanoyl-[acp] + NADPH + H+ (R04566, EC 1.1.1.100). Catalysed by 3-oxoacyl-[acyl-carrier protein] reductase: DVA86_03530, DVA86_07625, DVA86_07795, DVA86_10790, fabG, DVA86_16840, DVA86_17710, DVA86_19190, DVA86_26665.
Tetradecanoyl-[acp] + Malonyl-[acyl-carrier protein] <=> 3-Oxohexadecanoyl-[acp]. Tetradecanoyl-[acp] + Malonyl-[acyl-carrier protein] <=> 3-Oxohexadecanoyl-[acp] + CO2 + Acyl-carrier protein (R04968, EC 2.3.1.179). Catalysed by 3-oxoacyl-[acyl-carrier-protein] synthase II: DVA86_13720, DVA86_18055, DVA86_21655, DVA86_21660.
3-Oxohexadecanoyl-[acp] <=> (3R)-3-Hydroxypalmitoyl-[acyl-carrier protein]. (3R)-3-Hydroxypalmitoyl-[acyl-carrier protein] + NADP+ <=> 3-Oxohexadecanoyl-[acp] + NADPH + H+ (R04543, EC 1.1.1.100). Catalysed by 3-oxoacyl-[acyl-carrier protein] reductase: DVA86_03530, DVA86_07625, DVA86_07795, DVA86_10790, fabG, DVA86_16840, DVA86_17710, DVA86_19190, DVA86_26665.
(25R)-3alpha,7alpha,12alpha-Trihydroxy-5beta-cholestan-26-oyl-CoA <=> (25S)-3alpha,7alpha,12alpha-Trihydroxy-5beta-cholestan-26-oyl-CoA (R08734, EC 5.1.99.4). Catalysed by alpha-methylacyl-CoA racemase: DVA86_07830.
(25R)-3alpha,7alpha-Dihydroxy-5beta-cholestanoyl-CoA <=> (25S)-3alpha,7alpha-Dihydroxy-5beta-cholestanoyl-CoA (R08739, EC 5.1.99.4). Catalysed by alpha-methylacyl-CoA racemase: DVA86_07830.
3-Hydroxypropionyl-CoA <=> Propenoyl-CoA. 3-Hydroxypropionyl-CoA <=> Propenoyl-CoA + H2O (R03045, EC 4.2.1.17). Catalysed by enoyl-CoA hydratase: DVA86_07125, DVA86_07155, DVA86_16875; 3-hydroxyacyl-CoA dehydrogenase / enoyl-CoA hydratase / 3-hydroxybutyryl-CoA epimerase: DVA86_07845.
Malonyl-CoA <=> 3,5,7,9,11,13,15-Heptaoxo-hexadecanoyl-[acp]. 8 Malonyl-CoA + Acyl-carrier protein <=> 3,5,7,9,11,13,15-Heptaoxo-hexadecanoyl-[acp] + 8 CO2 + 8 CoA (R09258, EC 2.3.1.-). Catalysed by minimal PKS ketosynthase (KS/KS alpha): DVA86_07645; minimal PKS chain-length factor (CLF/KS beta): DVA86_07640; minimal PKS acyl carrier protein: DVA86_07635.
3,5,7,9,11,13,15-Heptaoxo-hexadecanoyl-[acp] <=> 7,9,12-Octaketide intermediate 1 (R09259). Catalysed by minimal PKS ketosynthase (KS/KS alpha): DVA86_07645; minimal PKS chain-length factor (CLF/KS beta): DVA86_07640; minimal PKS acyl carrier protein: DVA86_07635.
7,9,12-Octaketide intermediate 3 <=> Octaketide bicyclic intermediate. 7,9,12-Octaketide intermediate 3 <=> Octaketide bicyclic intermediate + H2O (R09305, EC 4.-.-.-). Catalysed by cyclase: DVA86_16610.
Malonamoyl-[acyl-carrier protein] + Malonyl-CoA <=> 18-Carbamoyl-3,5,7,9,11,13,15,17-octaoxooctadecanoyl-[acp]. Malonamoyl-[acyl-carrier protein] + 8 Malonyl-CoA <=> 18-Carbamoyl-3,5,7,9,11,13,15,17-octaoxooctadecanoyl-[acp] + 8 CO2 + 8 CoA (R11516, EC 2.3.1.260). Catalysed by minimal PKS ketosynthase (KS/KS alpha): DVA86_07645; minimal PKS chain-length factor (CLF/KS beta): DVA86_07640; minimal PKS acyl carrier protein: DVA86_07635.
Malonyl-CoA <=> 3,5,7,9,11,13,15,17,19-Nonaoxo-eicosanoyl-[acp]. 10 Malonyl-CoA + Acyl-carrier protein <=> 3,5,7,9,11,13,15,17,19-Nonaoxo-eicosanoyl-[acp] + 10 CO2 + 10 CoA (R06643, EC 2.3.1.235, 2.3.1.-). Catalysed by minimal PKS ketosynthase (KS/KS alpha): DVA86_07645; minimal PKS chain-length factor (CLF/KS beta): DVA86_07640; minimal PKS acyl carrier protein: DVA86_07635.
Long-chain trans-2-enoyl-[acyl-carrier protein] => Long-chain acyl-[acyl-carrier protein]. Long-chain acyl-[acyl-carrier protein] + NAD+ <=> Long-chain trans-2-enoyl-[acyl-carrier protein] + NADH + H+ (R13261, EC 1.3.1.118). Catalysed by meromycolic acid enoyl-[acyl-carrier protein] reductase: DVA86_17820.
Very-long-chain trans-2-enoyl-[acyl-carrier protein] => Very-long-chain acyl-[acyl-carrier protein]. Very-long-chain acyl-[acyl-carrier protein] + NAD+ <=> Very-long-chain trans-2-enoyl-[acyl-carrier protein] + NADH + H+ (R13265, EC 1.3.1.118). Catalysed by meromycolic acid enoyl-[acyl-carrier protein] reductase: DVA86_17820.
Ultra-long-chain mono-unsaturated trans-2-enoyl-[acyl-carrier protein] <=> Ultra-long-chain mono-unsaturated acyl-[acyl-carrier protein]. Ultra-long-chain mono-unsaturated acyl-[acyl-carrier protein] + NAD+ <=> Ultra-long-chain mono-unsaturated trans-2-enoyl-[acyl-carrier protein] + NADH + H+ (R13269, EC 1.3.1.118). Catalysed by meromycolic acid enoyl-[acyl-carrier protein] reductase: DVA86_17820.
Ultra-long-chain di-unsaturated trans-2-enoyl-[acyl-carrier protein] <=> Ultra-long-chain di-unsaturated acyl-[acyl-carrier protein]. Ultra-long-chain di-unsaturated acyl-[acyl-carrier protein] + NAD+ <=> Ultra-long-chain di-unsaturated trans-2-enoyl-[acyl-carrier protein] + NADH + H+ (R13273, EC 1.3.1.118). Catalysed by meromycolic acid enoyl-[acyl-carrier protein] reductase: DVA86_17820.
2-Hydroxymuconate <=> gamma-Oxalocrotonate (R03966, EC 5.3.2.6). Catalysed by 4-oxalocrotonate tautomerase: DVA86_07410, DVA86_26670.
2-Hydroxy-5-methyl-cis,cis-muconate <=> 2-Oxo-5-methyl-cis-muconate (R05389, EC 5.3.2.6). Catalysed by 4-oxalocrotonate tautomerase: DVA86_07410, DVA86_26670.
3-Oxo-OPC8-CoA <=> OPC6-CoA. OPC6-CoA + Acetyl-CoA <=> CoA + 3-Oxo-OPC8-CoA (R07891, EC 2.3.1.16). Catalysed by acetyl-CoA acyltransferase: DVA86_07225, DVA86_09730, DVA86_24125.
3-Oxo-OPC6-CoA <=> OPC4-CoA. OPC4-CoA + Acetyl-CoA <=> CoA + 3-Oxo-OPC6-CoA (R07895, EC 2.3.1.16). Catalysed by acetyl-CoA acyltransferase: DVA86_07225, DVA86_09730, DVA86_24125.
3-Oxo-OPC4-CoA <=> (+)-7-Isojasmonic acid CoA. (+)-7-Isojasmonic acid CoA + Acetyl-CoA <=> CoA + 3-Oxo-OPC4-CoA (R07899, EC 2.3.1.16). Catalysed by acetyl-CoA acyltransferase: DVA86_07225, DVA86_09730, DVA86_24125.
(2S)-Ethylmalonyl-CoA <=> (2R)-Ethylmalonyl-CoA (R09979, EC 5.1.99.1). Catalysed by methylmalonyl-CoA/ethylmalonyl-CoA epimerase: DVA86_07185, mce.
(2R)-Ethylmalonyl-CoA <=> (2S)-Methylsuccinyl-CoA (R09292, EC 5.4.99.63). Catalysed by ethylmalonyl-CoA mutase: DVA86_00480.
2-Oxoglutarate <=> L-Glutamate. L-Glutamate + NADP+ + H2O <=> 2-Oxoglutarate + Ammonia + NADPH + H+ (R00248, EC 1.4.1.13, 1.4.1.4). Catalysed by glutamate dehydrogenase (NADP+): DVA86_02360; glutamate synthase (NADPH) large chain: DVA86_31815; glutamate synthase (NADPH) small chain: DVA86_31810.
D-Erythrose 4-phosphate + Glycerone phosphate <=> Sedoheptulose 1,7-bisphosphate. Sedoheptulose 1,7-bisphosphate <=> Glycerone phosphate + D-Erythrose 4-phosphate (R01829, EC 4.1.2.13). Catalysed by fructose-bisphosphate aldolase, class II: DVA86_03235, DVA86_20220.
5'-Methylthioadenosine <=> S-Methyl-5-thio-D-ribose 1-phosphate. 5'-Methylthioadenosine + Orthophosphate <=> Adenine + S-Methyl-5-thio-D-ribose 1-phosphate (R01402, EC 2.4.2.28). Catalysed by 5'-methylthioadenosine phosphorylase: DVA86_23760; purine-nucleoside/S-methyl-5'-thioadenosine phosphorylase / adenosine deaminase: pgeF.
S-Methyl-5-thio-D-ribose 1-phosphate <=> S-Methyl-5-thio-D-ribulose 1-phosphate (R04420, EC 5.3.1.23). Catalysed by methylthioribose-1-phosphate isomerase: mtnA (DVA86_30475).
trans-Anhydromevalonate 5-phosphate <=> Isopentenyl phosphate. trans-Anhydromevalonate 5-phosphate <=> Isopentenyl phosphate + CO2 (R12895, EC 4.1.1.126). Catalysed by flavin prenyltransferase: DVA86_10830.
Chorismate <=> 2-Amino-2-deoxyisochorismate. 2-Amino-2-deoxyisochorismate + L-Glutamate <=> Chorismate + L-Glutamine (R08956, EC 2.6.1.86). Catalysed by 2-amino-4-deoxychorismate synthase: DVA86_08975.
Dolichyl phosphate D-mannose + [Protein]-L-serine <=> (Man)1 (Ser/Thr)1. Dolichyl phosphate D-mannose + [Protein]-L-serine <=> Dolichyl phosphate + G13027 (R07620, EC 2.4.1.109). Catalysed by dolichyl-phosphate-mannose-protein mannosyltransferase: DVA86_33690.
CTP + D-Ribitol 5-phosphate <=> CDP-ribitol. CTP + D-Ribitol 5-phosphate <=> Diphosphate + CDP-ribitol (R02921, EC 2.7.7.40). Catalysed by ribitol-5-phosphate 2-dehydrogenase (NADP+) / D-ribitol-5-phosphate cytidylyltransferase: DVA86_09470.
L-2-Aminoadipate 6-semialdehyde <=> L-2-Aminoadipate (R13037). Catalysed by L-aminoadipate-semialdehyde dehydrogenase: DVA86_06370.
D-Glycerate <=> 2-Phospho-D-glycerate. D-Glycerate + ATP <=> 2-Phospho-D-glycerate + ADP (R08572, EC 2.7.1.165). Catalysed by glycerate 2-kinase: DVA86_00450, DVA86_09050.
Anhydrotetracycline <=> 5a,11a-Dehydrotetracycline. Anhydrotetracycline + Oxygen + NADPH + H+ <=> 5a,11a-Dehydrotetracycline + NADP+ + H2O (R04060, EC 1.14.13.38). Catalysed by anhydrotetracycline 6-monooxygenase / 5a,11a-dehydrotetracycline 5-monooxygenase: DVA86_06945.
5a,11a-Dehydrotetracycline <=> 5a,11a-Dehydrooxytetracycline. 5a,11a-Dehydrotetracycline + NADPH + H+ + Oxygen <=> 5a,11a-Dehydrooxytetracycline + NADP+ + H2O (R09198, EC 1.14.13.234). Catalysed by anhydrotetracycline 6-monooxygenase / 5a,11a-dehydrotetracycline 5-monooxygenase: DVA86_06945.
2-Phosphoglycolate <=> Glycolate. 2-Phosphoglycolate + H2O <=> Glycolate + Orthophosphate (R01334, EC 3.1.3.18). Catalysed by phosphoglycolate phosphatase: DVA86_06255.
Glycolate + Oxygen <=> Glyoxylate + Hydrogen peroxide (R00475, EC 1.1.3.15). Catalysed by glycolate dehydrogenase FAD-linked subunit: DVA86_11430, DVA86_22780.
Malonyl-[acp] methyl ester <=> 3-Ketoglutaryl-[acp] methyl ester. Malonyl-[acp] methyl ester + Malonyl-[acyl-carrier protein] <=> 3-Ketoglutaryl-[acp] methyl ester + CO2 + Acyl-carrier protein (R10115, EC 2.3.1.179). Catalysed by 3-oxoacyl-[acyl-carrier-protein] synthase II: DVA86_13720, DVA86_18055, DVA86_21655, DVA86_21660.
3-Ketoglutaryl-[acp] methyl ester <=> 3-Hydroxyglutaryl-[acp] methyl ester. 3-Ketoglutaryl-[acp] methyl ester + NADPH + H+ <=> 3-Hydroxyglutaryl-[acp] methyl ester + NADP+ (R10116, EC 1.1.1.100). Catalysed by 3-oxoacyl-[acyl-carrier protein] reductase: DVA86_03530, DVA86_07625, DVA86_07795, DVA86_10790, fabG, DVA86_16840, DVA86_17710, DVA86_19190, DVA86_26665.
Glutaryl-[acp] methyl ester <=> 3-Ketopimeloyl-[acp] methyl ester. Glutaryl-[acp] methyl ester + Malonyl-[acyl-carrier protein] <=> 3-Ketopimeloyl-[acp] methyl ester + CO2 + Acyl-carrier protein (R10119, EC 2.3.1.179). Catalysed by 3-oxoacyl-[acyl-carrier-protein] synthase II: DVA86_13720, DVA86_18055, DVA86_21655, DVA86_21660.
3-Ketopimeloyl-[acp] methyl ester <=> 3-Hydroxypimeloyl-[acp] methyl ester. 3-Ketopimeloyl-[acp] methyl ester + NADPH + H+ <=> 3-Hydroxypimeloyl-[acp] methyl ester + NADP+ (R10120, EC 1.1.1.100). Catalysed by 3-oxoacyl-[acyl-carrier protein] reductase: DVA86_03530, DVA86_07625, DVA86_07795, DVA86_10790, fabG, DVA86_16840, DVA86_17710, DVA86_19190, DVA86_26665.
L-Proline <=> L-Prolyl-[pcp]. L-Proline + Peptidyl-carrier protein + ATP <=> L-Prolyl-[pcp] + AMP + Diphosphate (R06746, EC 6.2.1.53). Catalysed by L-proline---[L-prolyl-carrier protein] ligase: DVA86_03345.
L-Prolyl-[pcp] <=> Pyrrole-2-carbonyl-[pcp]. L-Prolyl-[pcp] + 2 Electron-transferring flavoprotein <=> Pyrrole-2-carbonyl-[pcp] + 2 Reduced electron-transferring flavoprotein (R06747, EC 1.3.8.14). Catalysed by L-prolyl-PCP dehydrogenase: DVA86_03340, DVA86_18290.
4-Hydroxy-2,2'-bipyrrole-5-carbaldehyde <=> 4-Methoxy-2,2'-bipyrrole-5-carbaldehyde. 4-Hydroxy-2,2'-bipyrrole-5-carbaldehyde + S-Adenosyl-L-methionine <=> 4-Methoxy-2,2'-bipyrrole-5-carbaldehyde + S-Adenosyl-L-homocysteine (R11670, EC 2.1.1.-). Catalysed by 4-hydroxy-2,2'-bipyrrole-5-carbaldehyde O-methyltransferase: DVA86_21620.
trans-2-Octenal <=> (S)-3-Acetyloctanal. Pyruvate + trans-2-Octenal <=> (S)-3-Acetyloctanal + CO2 (R11141, EC 2.2.1.12). Catalysed by 3-acetyloctanal synthase: DVA86_21600.
D-Ribulose 1-phosphate <=> Glycerone phosphate. D-Ribulose 1-phosphate <=> Glycerone phosphate + Glycolaldehyde (R12696, EC 4.1.2.17). Catalysed by L-fuculose-phosphate aldolase: DVA86_17645.
Demethylmenaquinol <=> Menaquinol. Demethylmenaquinol + S-Adenosyl-L-methionine <=> Menaquinol + S-Adenosyl-L-homocysteine (R09736, EC 2.1.1.163). Catalysed by demethylmenaquinone methyltransferase / 2-methoxy-6-polyprenyl-1,4-benzoquinol methylase: DVA86_10745.
4-Hydroxybenzoate + all-trans-Polyprenyl diphosphate <=> 4-Hydroxy-3-polyprenylbenzoate. all-trans-Polyprenyl diphosphate + 4-Hydroxybenzoate <=> 4-Hydroxy-3-polyprenylbenzoate + Diphosphate (R05000, EC 2.5.1.39). Catalysed by 4-hydroxybenzoate polyprenyltransferase: DVA86_10840.
4-Hydroxy-3-polyprenylbenzoate <=> 2-Polyprenylphenol. 2-Polyprenylphenol + CO2 <=> 4-Hydroxy-3-polyprenylbenzoate (R04985, EC 4.1.1.98). Catalysed by 4-hydroxy-3-polyprenylbenzoate decarboxylase: DVA86_10845; flavin prenyltransferase: DVA86_10830.
2-Methoxy-6-all-trans-polyprenyl-1,4-benzoquinol <=> 5-Methoxy-2-methyl-3-(all-trans-polyprenyl)benzene-1,4-diol. S-Adenosyl-L-methionine + 2-Methoxy-6-all-trans-polyprenyl-1,4-benzoquinol <=> S-Adenosyl-L-homocysteine + 5-Methoxy-2-methyl-3-(all-trans-polyprenyl)benzene-1,4-diol (R09737, EC 2.1.1.201). Catalysed by demethylmenaquinone methyltransferase / 2-methoxy-6-polyprenyl-1,4-benzoquinol methylase: DVA86_10745.
UDP-glucose <=> UDP-glucuronate. UDP-glucose + H2O + 2 NAD+ <=> UDP-glucuronate + 2 NADH + 2 H+ (R00286, EC 1.1.1.22). Catalysed by UDPglucose 6-dehydrogenase: DVA86_15810.
Xylitol <=> D-Xylulose. Xylitol + NAD+ <=> D-Xylulose + NADH + H+ (R01896, EC 1.1.1.14). Catalysed by L-iditol 2-dehydrogenase: DVA86_08690.
D-Xylulose <=> D-Xylulose 5-phosphate. ATP + D-Xylulose <=> ADP + D-Xylulose 5-phosphate (R01639, EC 2.7.1.17). Catalysed by xylulokinase: xylB (DVA86_04035), DVA86_21005, DVA86_25465.
trans-Cinnamate <=> cis-3-(3-Carboxyethenyl)-3,5-cyclohexadiene-1,2-diol. trans-Cinnamate + Oxygen + NADH + H+ <=> cis-3-(3-Carboxyethenyl)-3,5-cyclohexadiene-1,2-diol + NAD+ (R06783, EC 1.14.12.19). Catalysed by 3-phenylpropionate/trans-cinnamate dioxygenase ferredoxin reductase component: DVA86_08195, DVA86_21045; 3-phenylpropionate/trans-cinnamate dioxygenase ferredoxin component: DVA86_10480, DVA86_30935.
Tetracycline <=> Chlortetracycline. Tetracycline + FADH2 + Cl- + Oxygen + H+ <=> Chlortetracycline + FAD + 2 H2O (R11478, EC 1.14.19.49). Catalysed by tetracycline 7-halogenase / FADH2 O2-dependent halogenase: DVA86_03325, DVA86_18260, DVA86_18265, DVA86_18280.
L-Galactose <=> L-Galactono-1,4-lactone. L-Galactose + NAD+ <=> L-Galactono-1,4-lactone + NADH + H+ (R07675, EC 1.1.1.122). Catalysed by D-threo-aldose 1-dehydrogenase: DVA86_17190, DVA86_22525, DVA86_25835.
Oxaloacetate <=> L-Aspartate. L-Aspartate + 2-Oxoglutarate <=> Oxaloacetate + L-Glutamate (R00355, EC 2.6.1.1). Catalysed by aspartate aminotransferase: DVA86_05155.
Pyruvate <=> L-Alanine. L-Alanine + 2-Oxoglutarate <=> Pyruvate + L-Glutamate (R00258, EC 2.6.1.2). Catalysed by alanine-synthesizing transaminase: DVA86_14820.
5,10-Methylenetetrahydromethanopterin <=> 5-Methyl-5,6,7,8-tetrahydromethanopterin. 5,10-Methylenetetrahydromethanopterin + Reduced coenzyme F420 <=> 5-Methyl-5,6,7,8-tetrahydromethanopterin + Coenzyme F420 (R04464, EC 1.5.98.2). Catalysed by 5,10-methylenetetrahydromethanopterin reductase: DVA86_22795.
Anthraniloyl-CoA <=> 2-Methylquinolin-4-ol. Anthraniloyl-CoA + 2 Malonyl-CoA <=> 2-Methylquinolin-4-ol + 3 CO2 + 3 CoA (R12049, EC 2.3.1.-). Catalysed by acyl carrier protein: DVA86_13715, DVA86_17160, DVA86_18060, DVA86_21605, DVA86_30555.
Indoleglycerol phosphate <=> Indole. Indoleglycerol phosphate <=> Indole + D-Glyceraldehyde 3-phosphate (R02340, EC 4.2.1.20). Catalysed by tryptophan synthase alpha chain: DVA86_21695, DVA86_28830; tryptophan synthase beta chain: trpB.
Acetate <=> Acetyl-CoA. ATP + Acetate + CoA <=> AMP + Diphosphate + Acetyl-CoA (R00235, EC 6.2.1.1). Catalysed by acetyl-CoA synthetase: DVA86_00095, acs (DVA86_14175), DVA86_30910.
D-Glucose 1-phosphate <=> UDP-glucose. UTP + D-Glucose 1-phosphate <=> Diphosphate + UDP-glucose (R00289, EC 2.7.7.9). Catalysed by UTP--glucose-1-phosphate uridylyltransferase: galU (DVA86_23735).
L-Gulonate <=> L-Gulono-1,4-lactone. L-Gulono-1,4-lactone + H2O <=> L-Gulonate (R02933, EC 3.1.1.17). Catalysed by gluconolactonase: DVA86_06060.
5,10-Methylenetetrahydrofolate <=> 5-Methyltetrahydrofolate. 5-Methyltetrahydrofolate + NAD+ <=> 5,10-Methylenetetrahydrofolate + NADH + H+ (R07168, EC 1.5.1.54). Catalysed by methylenetetrahydrofolate reductase (NADH): metF (DVA86_08210).
2-Oxo-3-hydroxy-4-phosphobutanoate <=> O-Phospho-4-hydroxy-L-threonine. O-Phospho-4-hydroxy-L-threonine + 2-Oxoglutarate <=> 2-Oxo-3-hydroxy-4-phosphobutanoate + L-Glutamate (R05085, EC 2.6.1.52). Catalysed by phosphoserine aminotransferase: DVA86_06100.
Pyridoxine phosphate <=> Pyridoxal phosphate. Pyridoxine phosphate + Oxygen <=> Hydrogen peroxide + Pyridoxal phosphate (R00278, EC 1.4.3.5). Catalysed by pyridoxamine 5'-phosphate oxidase: pdxH (DVA86_05985).
L-4-Hydroxyphenylglycine + L-Arginine + L-Serine <=> Nocardicin G. 5 ATP + 3 L-4-Hydroxyphenylglycine + L-Arginine + L-Serine + H2O <=> 5 AMP + 5 Diphosphate + Nocardicin G + L-4-Hydroxyphenylglycyl-L-arginine (R10880). Catalysed by MbtH protein: DVA86_08535, DVA86_13425, DVA86_13710, DVA86_33770.
D-Galactonate <=> 2-Dehydro-3-deoxy-D-galactonate. D-Galactonate <=> 2-Dehydro-3-deoxy-D-galactonate + H2O (R03033, EC 4.2.1.6). Catalysed by galactonate dehydratase: DVA86_02110, DVA86_17985.
D-Glyceraldehyde 3-phosphate <=> 3-Phospho-D-glycerate. D-Glyceraldehyde 3-phosphate + NADP+ + H2O <=> 3-Phospho-D-glycerate + NADPH + H+ (R01058, EC 1.2.1.9). Catalysed by glyceraldehyde-3-phosphate dehydrogenase (NADP+): DVA86_07080.
O-Phospho-L-serine <=> N-[(2S)-2-Amino-2-carboxyethyl]-L-glutamate. O-Phospho-L-serine + L-Glutamate <=> N-[(2S)-2-Amino-2-carboxyethyl]-L-glutamate + Orthophosphate (R11705, EC 2.5.1.140). Catalysed by N-(2-amino-2-carboxyethyl)-L-glutamate synthase: DVA86_14335.
Thiamin monophosphate <=> Thiamine. Thiamin monophosphate + H2O <=> Thiamine + Orthophosphate (R02135, EC 3.1.3.100). Catalysed by ribosome biogenesis GTPase / thiamine phosphate phosphatase: rsgA (DVA86_01525), rsgA (DVA86_30835).
L-Tryptophan <=> Tryptamine. L-Tryptophan <=> Tryptamine + CO2 (R00685, EC 4.1.1.105, 4.1.1.28). Catalysed by aromatic-L-amino-acid/L-tryptophan decarboxylase: DVA86_03430, DVA86_05170.
2-trans,6-trans-Farnesal <=> Farnesoic acid. 2-trans,6-trans-Farnesal + NAD+ + H2O <=> Farnesoic acid + NADH + H+ (R08146, EC 1.2.1.3). Catalysed by aldehyde dehydrogenase (NAD+): DVA86_08720, DVA86_13995, DVA86_15615, DVA86_16525, DVA86_18505.
L-Threonine <=> 2-Oxobutanoate. L-Threonine <=> 2-Oxobutanoate + Ammonia (R00996, EC 4.3.1.19). Catalysed by threonine dehydratase: DVA86_02745, DVA86_15305.
(Gal)1 (GlcNAc)2 (S)1 <=> (Gal)1 (GlcNAc)1 (S)1. G13074 + H2O <=> G01391 + N-Acetyl-D-glucosamine (R07809, EC 3.2.1.52). Catalysed by hexosaminidase: DVA86_11335, DVA86_11985, DVA86_27025.
(Gal)1 (GlcNAc)2 (S)2 <=> (Gal)1 (GlcNAc)1 (S)1. G13073 + H2O <=> G01391 + N-Acetyl-D-glucosamine 6-sulfate (R07810, EC 3.2.1.52). Catalysed by hexosaminidase: DVA86_11335, DVA86_11985, DVA86_27025.
N-Acetyl-D-mannosamine 6-phosphate <=> N-Acetylneuraminate 9-phosphate. N-Acetylneuraminate 9-phosphate + Orthophosphate <=> N-Acetyl-D-mannosamine 6-phosphate + Phosphoenolpyruvate + H2O (R04435, EC 2.5.1.56). Catalysed by N-acetylneuraminate synthase: DVA86_26905.
L-Tyrosine <=> Tyramine. L-Tyrosine <=> Tyramine + CO2 (R00736, EC 4.1.1.28). Catalysed by aromatic-L-amino-acid/L-tryptophan decarboxylase: DVA86_03430, DVA86_05170.
Very-long-chain acyl-CoA <=> Very-long-chain alpha-carboxyacyl-CoA. ATP + Very-long-chain acyl-CoA + HCO3- <=> ADP + Orthophosphate + Very-long-chain alpha-carboxyacyl-CoA (R13256, EC 6.4.1.-). Catalysed by acetyl-CoA/propionyl-CoA/long-chain acyl-CoA carboxylase, biotin carboxylase, biotin carboxyl carrier protein: DVA86_15555; propionyl-CoA/long-chain acyl-CoA carboxylase carboxyl transferase subunit: DVA86_15535, DVA86_18240; acyl-CoA carboxylase epsilon subunit: DVA86_15540.
(2R)-O-Phospho-3-sulfolactate <=> (2R)-3-Sulfolactate. (2R)-O-Phospho-3-sulfolactate + H2O <=> (2R)-3-Sulfolactate + Orthophosphate (R05789, EC 3.1.3.71). Catalysed by 2-phosphosulfolactate phosphatase: DVA86_05345.
(2R)-3-Sulfolactate <=> 3-Sulfopyruvate. (2R)-3-Sulfolactate + NAD+ <=> 3-Sulfopyruvate + NADH + H+ (R07136, EC 1.1.1.37). Catalysed by malate dehydrogenase: DVA86_09970.
Sedoheptulose 7-phosphate <=> D-glycero-beta-D-manno-Heptose 7-phosphate (R05645, EC 5.3.1.28). Catalysed by D-sedoheptulose 7-phosphate isomerase: DVA86_02305.
3-Oxopropanoate <=> Acetyl-CoA. 3-Oxopropanoate + CoA + NAD+ <=> Acetyl-CoA + CO2 + NADH + H+ (R00705, EC 1.2.1.18, 1.2.1.27). Catalysed by malonate-semialdehyde dehydrogenase (acetylating) / methylmalonate-semialdehyde dehydrogenase: mmsA (DVA86_12175), mmsA (DVA86_34165).
3-Oxopropanoate <=> Acetyl-CoA. 3-Oxopropanoate + CoA + NADP+ <=> Acetyl-CoA + CO2 + NADPH + H+ (R00706, EC 1.2.1.18). Catalysed by malonate-semialdehyde dehydrogenase (acetylating) / methylmalonate-semialdehyde dehydrogenase: mmsA.
5-Carboxymethyl-2-hydroxymuconate <=> 5-Carboxy-2-oxohept-3-enedioate (R04379, EC 5.3.3.10). Catalysed by 5-carboxymethyl-2-hydroxymuconate isomerase: DVA86_09390.
Cyclohexane-1-carboxylate <=> Cyclohexane-1-carbonyl-CoA. Cyclohexane-1-carboxylate + CoA + ATP <=> Cyclohexane-1-carbonyl-CoA + AMP + Diphosphate (R05620, EC 6.2.1.-). Catalysed by cyclohexanecarboxylate-CoA ligase: DVA86_03915.
(GalNAc)2 (GlcA)1 (S)1 <=> DWA-2. G13043 + H2O <=> DWA-2 + N-Acetylgalactosamine (R07824, EC 3.2.1.35). Catalysed by hyaluronoglucosaminidase: DVA86_01050, DVA86_23390.
Acetoacetate <=> (R)-3-Hydroxybutanoate. (R)-3-Hydroxybutanoate + NAD+ <=> Acetoacetate + NADH + H+ (R01361, EC 1.1.1.30). Catalysed by 3-hydroxybutyrate dehydrogenase: DVA86_24110.
3-Aminopropanal <=> beta-Alanine. 3-Aminopropanal + NAD+ + H2O <=> beta-Alanine + NADH + H+ (R00904, EC 1.2.1.3). Catalysed by aldehyde dehydrogenase (NAD+): DVA86_08720, DVA86_13995, DVA86_15615, DVA86_16525, DVA86_18505.
L-Aspartate <=> (2S)-2-Nitrobutanedioate. L-Aspartate + 3 NADPH + 3 H+ + 3 Oxygen <=> (2S)-2-Nitrobutanedioate + 3 NADP+ + 4 H2O (R12907, EC 1.14.13.248). Catalysed by L-aspartate N-monooxygenase (nitrosuccinate-forming): DVA86_22000.
8-Amino-7-(carboxyamino)nonanoate <=> Dethiobiotin. 8-Amino-7-(carboxyamino)nonanoate + ATP <=> Dethiobiotin + ADP + Orthophosphate (R12934, EC 6.3.3.3). Catalysed by dethiobiotin synthetase: DVA86_15140.
L-Glutamate + L-Cysteine <=> gamma-L-Glutamyl-L-cysteine. ATP + L-Glutamate + L-Cysteine <=> ADP + Orthophosphate + gamma-L-Glutamyl-L-cysteine (R00894, EC 6.3.2.2). Catalysed by glutamate---cysteine ligase / carboxylate-amine ligase: DVA86_09825.
UDP-N-acetyl-alpha-D-glucosamine <=> UDP-N-acetyl-2-amino-2-deoxy-D-glucuronate. UDP-N-acetyl-alpha-D-glucosamine + 2 NAD+ + H2O <=> UDP-N-acetyl-2-amino-2-deoxy-D-glucuronate + 2 NADH + 2 H+ (R00421, EC 1.1.1.136). Catalysed by UDP-N-acetyl-D-glucosamine dehydrogenase: DVA86_26160, DVA86_32215.
Decaprenol phosphate + UDP-N-acetyl-D-glucosamine <=> GlcNAc-pyrophosphoryldecaprenol. UDP-N-acetyl-D-glucosamine + Decaprenol phosphate <=> UMP + GlcNAc-pyrophosphoryldecaprenol (R12075, EC 2.7.8.35). Catalysed by UDP-GlcNAc:undecaprenyl-phosphate/decaprenyl-phosphate GlcNAc-1-phosphate transferase: DVA86_20685.
1D-myo-Inositol 3-phosphate <=> myo-Inositol. 1D-myo-Inositol 3-phosphate + H2O <=> myo-Inositol + Orthophosphate (R01187, EC 3.1.3.25). Catalysed by myo-inositol-1(or 4)-monophosphatase: DVA86_12905.
N4-Acetylaminobutanal <=> 4-Acetamidobutanoate. N4-Acetylaminobutanal + NAD+ + H2O <=> 4-Acetamidobutanoate + NADH + H+ (R05050, EC 1.2.1.3). Catalysed by aldehyde dehydrogenase (NAD+): DVA86_08720, DVA86_13995, DVA86_15615, DVA86_16525, DVA86_18505.
5-Hydroxy-L-tryptophan <=> Serotonin. 5-Hydroxy-L-tryptophan <=> Serotonin + CO2 (R02701, EC 4.1.1.28). Catalysed by aromatic-L-amino-acid/L-tryptophan decarboxylase: DVA86_03430, DVA86_05170.
3,4-Dihydroxy-L-phenylalanine <=> Dopamine. 3,4-Dihydroxy-L-phenylalanine <=> Dopamine + CO2 (R02080, EC 4.1.1.28). Catalysed by aromatic-L-amino-acid/L-tryptophan decarboxylase: DVA86_03430, DVA86_05170.
L-Arginine <=> Guanidinoacetate. L-Arginine + Glycine <=> L-Ornithine + Guanidinoacetate (R00565, EC 2.1.4.1). Catalysed by glycine amidinotransferase: DVA86_32550.
1-Acyl-sn-glycerol 3-phosphate <=> Phosphatidate. Phosphatidate + CoA <=> 1-Acyl-sn-glycerol 3-phosphate + Acyl-CoA (R02241, EC 2.3.1.51). Catalysed by 1-acyl-sn-glycerol-3-phosphate acyltransferase: DVA86_05245, DVA86_08080, DVA86_15190, DVA86_25675.
2-Hydroxy-5-methyl-1-naphthoate <=> 2,7-Dihydroxy-5-methyl-1-naphthoate. 2-Hydroxy-5-methyl-1-naphthoate + 2 Reduced ferredoxin + 2 H+ + Oxygen <=> 2,7-Dihydroxy-5-methyl-1-naphthoate + 2 Oxidized ferredoxin + H2O (R10796, EC 1.14.15.31). Catalysed by 2-hydroxy-5-methyl-1-naphthoate 7-hydroxylase: DVA86_02890, DVA86_20055.
Monodechloroaminopyrrolnitrin <=> Aminopyrrolnitrin. Monodechloroaminopyrrolnitrin + FADH2 + Cl- + Oxygen + H+ <=> Aminopyrrolnitrin + FAD + 2 H2O (R11106, EC 1.14.19.-). Catalysed by tetracycline 7-halogenase / FADH2 O2-dependent halogenase: DVA86_03325, DVA86_18260, DVA86_18265, DVA86_18280.
Sedoheptulose 7-phosphate <=> D-glycero-alpha-D-manno-Heptose 7-phosphate (R09769, EC 5.3.1.28). Catalysed by D-sedoheptulose 7-phosphate isomerase: DVA86_02305.
delta-Carotene <=> alpha-Carotene (R06962, EC 5.5.1.19). Catalysed by lycopene beta-cyclase: DVA86_08845.
Prephenate <=> 3-(4-Hydroxyphenyl)pyruvate. Prephenate + NAD+ <=> 3-(4-Hydroxyphenyl)pyruvate + CO2 + NADH + H+ (R01728, EC 1.3.1.12). Catalysed by prephenate dehydrogenase: DVA86_25665.
Malonyl-CoA <=> 6-Methylsalicylate. Acetyl-CoA + 3 Malonyl-CoA + NADPH + H+ <=> 6-Methylsalicylate + 4 CoA + 3 CO2 + NADP+ + H2O (R07253, EC 2.3.1.165). Catalysed by 6-methylsalicylic acid synthase: DVA86_12585.
L-Arogenate <=> L-Phenylalanine. L-Arogenate <=> L-Phenylalanine + H2O + CO2 (R00691, EC 4.2.1.51). Catalysed by prephenate dehydratase: DVA86_21220.
N-Acetyl-D-mannosamine <=> N-Acetylneuraminate. N-Acetylneuraminate + Orthophosphate <=> N-Acetyl-D-mannosamine + Phosphoenolpyruvate + H2O (R01804, EC 2.5.1.56). Catalysed by N-acetylneuraminate synthase: DVA86_26905.
L-Glutamate 5-semialdehyde <=> L-Glutamate. L-Glutamate 5-semialdehyde + NADP+ + H2O <=> L-Glutamate + NADPH + H+ (R13148, EC 1.2.1.88). Catalysed by 1-pyrroline-5-carboxylate dehydrogenase: pruA (DVA86_29260).
O-Acetyl-L-serine + Hydrogen sulfide <=> L-Cysteine. O-Acetyl-L-serine + Hydrogen sulfide <=> L-Cysteine + Acetate (R00897, EC 2.5.1.47). Catalysed by cysteine synthase: DVA86_04515.
Betaine aldehyde <=> Betaine. Betaine aldehyde + NAD+ + H2O <=> Betaine + NADH + 2 H+ (R02565, EC 1.2.1.8). Catalysed by betaine-aldehyde dehydrogenase: DVA86_09965, DVA86_11890, DVA86_11910.
Betaine aldehyde <=> Betaine. Betaine aldehyde + NADP+ + H2O <=> Betaine + NADPH + 2 H+ (R02566, EC 1.2.1.8). Catalysed by betaine-aldehyde dehydrogenase: DVA86_09965, DVA86_11890, DVA86_11910.
Starch <=> D-Glucose 1-phosphate. Starch + Orthophosphate <=> Amylose + D-Glucose 1-phosphate (R02111, EC 2.4.1.1). Catalysed by glycogen phosphorylase: DVA86_16935; 4-alpha-glucanotransferase: malQ (DVA86_23380).
D-Arginine <=> 5-Guanidino-2-oxopentanoate. D-Arginine + Acceptor + H2O <=> 5-Guanidino-2-oxopentanoate + Ammonia + Reduced acceptor (R11018, EC 1.4.99.6). Catalysed by D-arginine dehydrogenase: DVA86_03925.
Hexadecanoic acid <=> Palmitoyl-CoA. ATP + Hexadecanoic acid + CoA <=> AMP + Palmitoyl-CoA + Diphosphate (R01280, EC 6.2.1.3). Catalysed by long-chain-fatty-acid---CoA ligase: DVA86_00915, DVA86_08130, DVA86_10780, DVA86_12460, DVA86_14490.
Ubiquinone + NADH + H+ => Ubiquinol + NAD+. Ubiquinone + NADH + H+ + 4 H+ <=> Ubiquinol + NAD+ + 4 H+ (R11945, EC 7.1.1.2). Catalysed by NADH-quinone oxidoreductase subunit E: DVA86_10700; NADH-quinone oxidoreductase subunit F: DVA86_02230, nuoF (DVA86_10695); NADH-quinone oxidoreductase subunit G: DVA86_10690; NADH-quinone oxidoreductase subunit H: DVA86_10685, DVA86_29980; NADH-quinone oxidoreductase subunit I: DVA86_10680, DVA86_29985; NADH-quinone oxidoreductase subunit J: DVA86_10675, DVA86_29990; NADH-quinone oxidoreductase subunit K: DVA86_10670, DVA86_29995; NADH-quinone oxidoreductase subunit L: DVA86_10665, DVA86_30000; NADH-quinone oxidoreductase subunit M: DVA86_10660, DVA86_30005; NADH-quinone oxidoreductase subunit N: DVA86_10655, DVA86_30010.
D-Ribose 5-phosphate <=> 5-Phospho-alpha-D-ribose 1-diphosphate. ATP + D-Ribose 5-phosphate <=> AMP + 5-Phospho-alpha-D-ribose 1-diphosphate (R01049, EC 2.7.6.1). Catalysed by ribose-phosphate pyrophosphokinase: DVA86_31970.
D-Ribose 5-phosphate + D-Glyceraldehyde 3-phosphate + L-Glutamine <=> Pyridoxal phosphate. D-Ribose 5-phosphate + D-Glyceraldehyde 3-phosphate + L-Glutamine <=> Pyridoxal phosphate + L-Glutamate + 3 H2O + Orthophosphate (R10089, EC 4.3.3.6). Catalysed by pyridoxal 5'-phosphate synthase pdxS subunit: DVA86_06600; pyridoxal 5'-phosphate synthase pdxT subunit: DVA86_06605.
2-Oxoadipate <=> Glutaryl-CoA. 2-Oxoadipate + CoA + NAD+ <=> Glutaryl-CoA + CO2 + NADH + H+ (R01933, EC 1.2.1.-). Catalysed by dihydrolipoyl dehydrogenase: lpdA.
3-Dehydroshikimate <=> 3,4-Dihydroxybenzoate. 3-Dehydroshikimate <=> 3,4-Dihydroxybenzoate + H2O (R01627, EC 4.2.1.118). Catalysed by 3-dehydroshikimate dehydratase: DVA86_07260.
Cadaverine <=> N-Hydroxycadaverine. Cadaverine + FADH2 + Oxygen <=> N-Hydroxycadaverine + FAD + H2O (R13598, EC 1.14.13.-). Catalysed by putrescine/cadaverine/1,3-diaminopropane N-hydroxylase: DVA86_23605, DVA86_27700.
6-Deoxy-6-sulfo-D-fructose 1-phosphate <=> (2S)-3-Sulfolactaldehyde. 6-Deoxy-6-sulfo-D-fructose 1-phosphate <=> Glycerone phosphate + (2S)-3-Sulfolactaldehyde (R10760, EC 4.1.2.57). Catalysed by sulfofructosephosphate aldolase: DVA86_02270, DVA86_13460.
Malonyl-[acyl-carrier protein] + Hexadecanoyl-[acp] <=> 3-Oxostearoyl-[acp]. Hexadecanoyl-[acp] + Malonyl-[acyl-carrier protein] <=> 3-Oxostearoyl-[acp] + Acyl-carrier protein + CO2 (R07762, EC 2.3.1.179). Catalysed by 3-oxoacyl-[acyl-carrier-protein] synthase II: DVA86_13720, DVA86_18055, DVA86_21655, DVA86_21660.
3-Oxostearoyl-[acp] <=> (3R)-3-Hydroxyoctadecanoyl-[acyl-carrier protein]. 3-Oxostearoyl-[acp] + NADPH + H+ <=> (3R)-3-Hydroxyoctadecanoyl-[acyl-carrier protein] + NADP+ (R07763, EC 1.1.1.100). Catalysed by 3-oxoacyl-[acyl-carrier protein] reductase: DVA86_03530, DVA86_07625, DVA86_07795, DVA86_10790, fabG, DVA86_16840, DVA86_17710, DVA86_19190, DVA86_26665.
Octanoic acid <=> [Lipoyl-carrier protein E2]-N6-octanoyl-L-lysine. ATP + Octanoic acid + Lipoyl-carrier protein E2 <=> [Lipoyl-carrier protein E2]-N6-octanoyl-L-lysine + AMP + Diphosphate (R12429, EC 6.3.1.20). Catalysed by lipoate---protein ligase: DVA86_00415.
Retinol <=> Retinal. Retinol + NAD+ <=> Retinal + NADH + H+ (R02124, EC 1.1.1.1). Catalysed by alcohol dehydrogenase, propanol-preferring: DVA86_02025.
CoA <=> Acyl-carrier protein. CoA + Apo-[acyl-carrier protein] <=> Adenosine 3',5'-bisphosphate + Acyl-carrier protein (R01625, EC 2.7.8.7, 2.7.8.-). Catalysed by holo-[acyl-carrier protein] synthase: DVA86_04755; enterobactin synthetase component D / holo-[acyl-carrier protein] synthase: DVA86_19655; 4'-phosphopantetheinyl transferase: DVA86_03390, DVA86_25160, DVA86_30580.
Hexadecanoyl-[acp] <=> Hexadecenoyl-[acyl-carrier protein]. Hexadecanoyl-[acp] + 2 Reduced ferredoxin + Oxygen + 2 H+ <=> Hexadecenoyl-[acyl-carrier protein] + 2 Oxidized ferredoxin + 2 H2O (R08161, EC 1.14.19.2). Catalysed by acyl-[acyl-carrier protein] desaturase: DVA86_07915, DVA86_17155.
Acetoacetyl-CoA <=> Acetoacetate. ATP + Acetoacetate + CoA <=> AMP + Diphosphate + Acetoacetyl-CoA (R01357, EC 6.2.1.16). Catalysed by acetoacetyl-CoA synthetase: DVA86_23905.
